Organism: Parasutterella excrementihominis YIT 11859
Category: Metabolite Pathway / Metabolic
Propagated by homology from SMP0000903

## Description
The degradation of galactose, also known as Leloir pathway, requires 3 main enzymes once Beta-D-galactose has been converted to galactose through an Aldose-1-epimerase. These are: galactokinase , galactose-1-phosphate uridylyltransferase and UDP-glucose 4-epimerase. Beta-D-galactose can be uptaken from the environment through a galactose proton symporter. It can also be produced by lactose degradation involving a lactose permease to uptake lactose from the environment and a beta-galactosidase to turn lactose into Beta-D-galactose. Galactose is degraded through the following process: Beta-D-galactose is introduced into the cytoplasm through a galactose proton symporter, or it can be synthesized from an alpha lactose that is introduced into the cytoplasm through a lactose permease. Alpha lactose interacts with water through a beta-galactosidase resulting in a beta-D-glucose and beta-D-galactose. Beta-D-galactose is isomerized into D-galactose. D-Galactose undergoes phosphorylation through a galactokinase, hence producing galactose 1 phosphate. On the other side of the pathway, a gluose-1-phosphate (product of the interaction of alpha-D-glucose 6-phosphate with a phosphoglucomutase resulting in a alpha-D-glucose-1-phosphate, an isomer of Glucose 1-phosphate, or an isomer of Beta-D-glucose 1-phosphate) interacts with UTP and a hydrogen ion in order to produce a uridine diphosphate glucose. This is followed by the interaction of galactose-1-phosphate with an established amount of uridine diphosphate glucose through a galactose-1-phosphate uridylyltransferase, which in turn output a glucose-1-phosphate and a uridine diphosphate galactose. The glucose -1-phosphate is transformed into a uridine diphosphate glucose through UTP--glucose-1-phosphate uridylyltransferase. The product, uridine diphosphate glucose, can undergo a reversible reaction in which it can be turned into uridine diphosphategalactose through an UDP-glucose 4-epimerase, and so the cycle can keep going as long as more lactose or galactose is imported into the cell.

Pathway: Galactose Degradation/Leloir Pathway (SMP0429309)